N-glycan degradation in Escherichia coli 8 0566
Subsystem of AGORA2 Escherichia coli 8 0566, a genome-scale metabolic model of Escherichia coli 8 0566, version 2.01. It holds 7 reactions and 7 genes.

reaction | equation | compartment | EC | gene rule | PMID
CMP-N-acetylneuraminate:alpha-N-acetylneuraminyl-2,3-beta-D-galactoside alpha-2,8-N-acetylneuraminyltransferase | CMP-N-acetyl-beta-neuraminate(2-) + alpha-N-acetylneuraminosyl-(2->3)-beta-D-galactosyl-(1->4)-beta-D-glucosylceramide(1-) <=> CMP + GD3 + H+ | cytosol | - | BE82_RS19370 | -
CMP-N-acetylneuraminate:alpha-N-acetylneuraminyl-2,3-beta-D-galactoside alpha-2,8-N-acetylneuraminyltransferase | alpha-N-Acetylneuraminyl-2,3-beta-D-galactosyl-R + CMP-N-acetyl-beta-neuraminate(2-) <=> alpha-N-Acetylneuraminyl-2,8-alpha-N-acetylneuraminyl-2,3-beta-D- galactosyl-R + CMP + H+ | cytosol | - | BE82_RS19370 | -
Acylneuraminyl hydrolase | N-acetylneuraminate + GT1b <=> GQ1 + H2O | cytosol | - | WP_000871512.1 | -
Acylneuraminyl hydrolase | N-acetylneuraminate + D-galactosyl-N-acylsphingosine + H+ <=> N-Acetylneuraminyl-Galactosylceramide + H2O | cytosol | - | WP_000871512.1 | -
beta-L-galactose-1-phosphate phosphohydrolase | D-galactopyranose 1-phosphate + H2O <=> L-Galactose + phosphate | cytosol | - | WP_001373522.1 | -
D-Galactosyl-N-acetyl-D-galactosaminyl-(N-acetylneuraminyl)-D- galactosyl-D-glucosylceramide galactohydrolase | ganglioside GM1 + H2O <=> N-Acetyl-D-galactosaminyl-1,4-beta-N-acetylneuraminyl-2,3-alpha-D- galactosyl-1,4-beta-D-glucosylceramide + D-Galactose | cytosol | - | BE82_RS19730 or WP_000177906.1 | -
UDP-alpha-D-galactose:D-galactosyl-(1->4)-beta-D-glucosyl-R 3-beta-galactosyltransferase | D-Galactosyl-1,4-beta-D-glucosyl-R + UDP-D-galactose(2-) <=> D-Galactosyl-1,3-beta-D-galactosyl-1,4-beta-D-glucosyl-R + H+ + UDP | cytosol | - | WP_001471923.1 or BE82_RS20440 | -

Genes: BE82_RS19370, WP_000871512.1, WP_001373522.1, BE82_RS19730, WP_000177906.1, WP_001471923.1, BE82_RS20440